# Cardiolipin Biosynthesis CL(10:0/14:0/16:1(9Z)/28:1(9Z)) (PW004129)

Organism: Saccharomyces cerevisiae S288C
Source: YMDB

## Proteins
Probable 1-acyl-sn-glycerol-3-phosphate acyltransferase (SLC1, YDL052C, P33333); Glycerol-3-phosphate O-acyltransferase 1 (GPT1, YBL011W, P32784); Glycerol-3-phosphate O-acyltransferase 2 (GPT2, YKR067W, P36148); Lysophospholipid acyltransferase (ALE1, YOR175C, Q08548); CDP-diacylglycerol--glycerol-3-phosphate 3-phosphatidyltransferase (PGS1, YCL004W, P25578); Phosphatidate cytidylyltransferase (CDS1, YBR029C, P38221); Cardiolipin synthase (CRD1, YDL142C, Q07560); Lipase 5 (TGL5, YOR081C, Q12043); Lipase 4 (TGL4, YKR089C, P36165); Phosphatidylglycerophosphatase GEP4, mitochondrial (GEP4, YHR100C, P38812); Taz1p (N1NWI7); Cld1p (N1P9W4); Mitochondrial distribution and morphology protein 35 (MDM35, YKL053C-A, O60200); Mitochondrial distribution and morphology protein 10 (MDM10, YAL010C, P18409); Maintenance of mitochondrial morphology protein 1 (MMM1, YLL006W, P41800); Mitochondrial distribution and morphology protein 34 (MDM34, YGL219C, P53083); Phosphatidate cytidylyltransferase, mitochondrial (TAM41, YGR046W, P53230); Protein UPS1, mitochondrial (UPS1, YLR193C, Q05776); Lysophosphatidic acid:oleoyl-CoA acyltransferase 1 (LOA1, YPR139C, Q06508); Mitochondrial distribution and morphology protein 12 (MDM12, YOL009C, Q92328)

## Metabolites
Coenzyme A; Glycerol 3-phosphate; Pyrophosphate; LPA(16:0/0:0); Cytidine triphosphate; Palmityl-CoA; Dihydroxyacetone phosphate; Cytidine monophosphate; NADPH; NADP; hexadec-2-enoyl-CoA; palmitoyl-CoA; hydron; water; phosphate; PA(16:0/16:1(9Z)); CL(10:0/14:0/16:1(9Z)/28:1(9Z)); 1-MLCL(0:0/10:0/14:0/16:1(9Z)); 2-MLCL(10:0/14:0/16:1(9Z)/0:0); CDP-DG(10:0/14:0); CDP-DG(16:1(9Z)/28:1(9Z)); PA(10:0/14:0); PGP(16:0/16:0); PG(16:0/16:0); Glycerone phosphate

## Reactions of these enzymes among the pathway's metabolites
1. PA(10:0/14:0) + Hydrogen Ion + Cytidine triphosphate => Pyrophosphate + CDP-DG(10:0/14:0); enzyme: Phosphatidate cytidylyltransferase (CDS1), Phosphatidate cytidylyltransferase, mitochondrial (TAM41)
2. CDP-DG(10:0/14:0) + Glycerol 3-phosphate => PGP(16:0/16:0) + Hydrogen Ion + Cytidine monophosphate; enzyme: CDP-diacylglycerol--glycerol-3-phosphate 3-phosphatidyltransferase (PGS1)
3. PGP(16:0/16:0) + water => phosphate + PG(16:0/16:0); enzyme: Phosphatidylglycerophosphatase GEP4, mitochondrial (GEP4)
4. PG(16:0/16:0) + CDP-DG(16:1(9Z)/28:1(9Z)) => Cytidine monophosphate + Hydrogen Ion + CL(10:0/14:0/16:1(9Z)/28:1(9Z)); enzyme: Cardiolipin synthase (CRD1)
5. CL(10:0/14:0/16:1(9Z)/28:1(9Z)) => 1-MLCL(0:0/10:0/14:0/16:1(9Z)); enzyme: Cld1p (N1P9W4)
6. 2-MLCL(10:0/14:0/16:1(9Z)/0:0) => CL(10:0/14:0/16:1(9Z)/28:1(9Z)); enzyme: Taz1p (N1NWI7)